filtered-Reactions.tbl (DriesClose/Validation-PaRMMoSaHN): phosphatidylethanolamine biosynthesis I
Organism: an organism or community that the file does not name
17 reactions and 1 gene.

1. Phsophatidyl-L-serine carboxy-lyase (rxn06090_c0), EC 4.1.1.65
   H+ + ps_BS => CO2 + Phosphatidylethanolamine  (cytosol)
   Genes: HFBJIN_00140

2. Phosphatidylserine decarboxylase (n-C12:0) (rxn09197_c0), EC 4.1.1.65
   2 H+ + phosphatidylserine didodecanoyl => CO2 + phosphatidylethanolamine didodecanoyl  (cytosol)
   Genes: HFBJIN_00140

3. Phosphatidylserine decarboxylase (n-C14:0) (rxn09198_c0), EC 4.1.1.65
   2 H+ + phosphatidylserine ditetradecanoyl => CO2 + phosphatidylethanolamine ditetradecanoyl  (cytosol)
   Genes: HFBJIN_00140

4. Phosphatidylserine decarboxylase (n-C14:1) (rxn09199_c0), EC 4.1.1.65
   2 H+ + phosphatidylserine ditetradec-7-enoyl => CO2 + phosphatidylethanolamine ditetradec-7-enoyl  (cytosol)
   Genes: HFBJIN_00140

5. Phosphatidylserine decarboxylase (n-C16:0) (rxn09200_c0), EC 4.1.1.65
   2 H+ + phosphatidylserine dihexadecanoyl => CO2 + phosphatidylethanolamine dihexadecanoyl  (cytosol)
   Genes: HFBJIN_00140

6. Phosphatidylserine decarboxylase (n-C16:1) (rxn09201_c0), EC 4.1.1.65
   2 H+ + phosphatidylserine dihexadec-9-enoyl => CO2 + phosphatidylethanolamine dihexadec-9enoyl  (cytosol)
   Genes: HFBJIN_00140

7. Phosphatidylserine decarboxylase (n-C18:0) (rxn09202_c0), EC 4.1.1.65
   2 H+ + phosphatidylserine dioctadecanoyl => CO2 + phosphatidylethanolamine dioctadecanoyl  (cytosol)
   Genes: HFBJIN_00140

8. Phosphatidylserine decarboxylase (n-C18:1) (rxn09203_c0), EC 4.1.1.65
   2 H+ + phosphatidylserine dioctadec-11-enoyl => CO2 + phosphatidylethanolamine dioctadec-11-enoyl  (cytosol)
   Genes: HFBJIN_00140

9. Phosphatidylserine decarboxylase (Ecoli) (rxn10110_c0), EC 4.1.1.65
   H+ + phosphatidylserine (Ecoli) => CO2 + Phosphatidylethanolamine (Ecoli)  (cytosol)
   Genes: HFBJIN_00140

10. isoheptadecanoyl-phosphatidylserine decarboxylase (rxn10232_c0), EC 4.1.1.65
   2 H+ + Diisoheptadecanoylphosphatidylserine <=> CO2 + Diisoheptadecanoylphosphatidylethanolamine  (cytosol)
   Genes: HFBJIN_00140

11. anteisoheptadecanoyl-phosphatidylserine decarboxylase (rxn10233_c0), EC 4.1.1.65
   2 H+ + Dianteisoheptadecanoylphosphatidylserine <=> CO2 + Dianteisoheptadecanoylphosphatidylethanolamine  (cytosol)
   Genes: HFBJIN_00140

12. isotetradecanoyl-phosphatidylserine decarboxylase (rxn10234_c0), EC 4.1.1.65
   2 H+ + Diisotetradecanoylphosphatidylserine <=> CO2 + Diisotetradecanoylphosphatidylethanolamine  (cytosol)
   Genes: HFBJIN_00140

13. isopentadecanoyl-phosphatidylserine decarboxylase (rxn10235_c0), EC 4.1.1.65
   2 H+ + Diisopentadecanoylphosphatidylserine <=> CO2 + Diisopentadecanoylphosphatidylethanolamine  (cytosol)
   Genes: HFBJIN_00140

14. anteisopentadecanoyl-phosphatidylserine decarboxylase (rxn10236_c0), EC 4.1.1.65
   2 H+ + Dianteisopentadecanoylphosphatidylserine <=> CO2 + Dianteisopentadecanoylphosphatidylethanolamine  (cytosol)
   Genes: HFBJIN_00140

15. isohexadecanoyl-phosphatidylserine decarboxylase (rxn10237_c0), EC 4.1.1.65
   2 H+ + Diisohexadecanoylphosphatidylserine <=> CO2 + Diisohexadecanoylphosphatidylethanolamine  (cytosol)
   Genes: HFBJIN_00140

16. archaetidylserine decarboxylase (rxn10440_c0), EC 4.1.1.65
   H+ + 2,3-O-phytanyl-sn-glycero-1-phosphoserine => CO2 + 2,3-O-phytanyl-sn-glycero-1-phosphoethanolamine  (cytosol)
   Genes: HFBJIN_00140

17. hydroxyarchaetidylserine decarboxylase (rxn10553_c0), EC 4.1.1.65
   H+ + 2-O-(3’-hydroxy)phytanyl-3-O-phytanyl-sn-glycero-l-phosphoserine => CO2 + 2-O-(3’-hydroxy)phytanyl-3-O-phytanyl-sn-glycero-l-phosphoethanolamine  (cytosol)
   Genes: HFBJIN_00140